One subsystem of IAI1 (AuReMe/MeneVal), a genome-scale metabolic model of an organism or community that the file does not name: 5 reactions and 10 genes.

- 2 ditrans,octacis-undecaprenyldiphospho-N-acetyl-(N-acetylglucosaminyl)muramoyl-L-alanyl-γ-D-isoglutaminyl-N-(β-D-asparaginyl)-L-lysyl-D-alanyl-D-alanine => H+ + a peptidoglycan dimer (E. faeciums) + di-trans,octa-cis-undecaprenyl diphosphate in the cytosol. fused glycosyl transferase; transpeptidase, encoded by (ECIAI1_0147) or (ECIAI1_0083) or (ECIAI1_3535) or (ECIAI1_3356).
- 2 a peptidoglycan dimer (E. faeciums) + H+ => a peptidoglycan tetramer with a D,D cross-link (Enterococcus faecium) + D-alanine in the cytosol. RXN-11351, encoded by (ECIAI1_0878) or (ECIAI1_0615) or (ECIAI1_2080) or (ECIAI1_3330).
- UDP-N-acetyl-α-D-muramoyl-L-alanyl-γ-D-glutamyl-L-lysyl-D-alanyl-D-alanine + di-trans,octa-cis-undecaprenyl phosphate <=> undecaprenyl-diphospho-N-acetylmuramoyl-L-alanyl-γ-D-glutamyl-L-lysyl- D-alanyl-D-alanine + UMP in the cytosol. phospho-N-acetylmuramoyl-pentapeptide transferase, encoded by ECIAI1_0086.
- undecaprenyl-diphospho-N-acetylmuramoyl-L-alanyl-γ-D-glutamyl-L-lysyl- D-alanyl-D-alanine + UDP-N-acetyl-α-D-glucosamine => H+ + ditrans,octacis-undecaprenyldiphospho-N-acetyl-(N-acetyl-β-D-glucosaminyl)muramoyl-L-alanyl-γ-D-glutamyl-L-lysyl-D-alanyl-D-alanine + UDP in the cytosol. N-acetylglucosaminyl transferase, encoded by ECIAI1_0089.
- a peptidoglycan with (L-alanyl-γ-D-glutamyl-L-lysyl-D-alanyl-D-alanine) pentapeptide + ditrans,octacis-undecaprenyldiphospho-N-acetyl-(N-acetyl-β-D-glucosaminyl)muramoyl-L-alanyl-γ-D-glutamyl-L-lysyl-D-alanyl-D-alanine => di-trans,octa-cis-undecaprenyl diphosphate + a peptidoglycan with (L-alanyl-γ-D-glutamyl-L-lysyl-D-alanyl-D-alanine) pentapeptide in the cytosol. fused glycosyl transferase; transpeptidase, encoded by (ECIAI1_0147) or (ECIAI1_0083) or (ECIAI1_3535) or (ECIAI1_3356).

Subsystem: peptidoglycan biosynthesis IV (Enterococcus faecium)